One subsystem of output_orthofinder_from_IAI1 (PaulineGHG/aucomana), a genome-scale metabolic model of an organism or community that the file does not name: 3 reactions and 3 genes.

1. 5'-methylthioadenosine/S-adenosylhomocysteine nucleosidase
   S-adenosyl-L-homocysteine + H2O -> S-ribosyl-L-homocysteine + adenine  (cytosol)
   Genes: LF82_1409

2. S-ribosylhomocysteinase
   S-ribosyl-L-homocysteine -> L-homocysteine + autoinducer 2  (cytosol)
   Genes: LF82_1237

3. cystathionine gamma-synthase, PLP-dependent
   O-succinyl-L-homoserine + L-cysteine <-> L-cystathionine + H+ + succinate  (cytosol)
   Genes: LF82_1318

Genes: LF82_1409, LF82_1318, LF82_1237

Subsystem: L-cysteine biosynthesis VI (reverse transsulfuration)